Phenylalanine, tyrosine and tryptophan biosynthesis in Ruminococcus sp. UBA1828 (metagenomic species pangenome msp_0921)
Subsystem of Gut microbiome atlas model msp_0921, a genome-scale metabolic model of Ruminococcus sp. UBA1828 (metagenomic species pangenome msp_0921). It holds 13 reactions.
The model file names no subsystems; reactions are grouped by the subsystem or pathway that their identifiers have in BiGG, VMH, KEGG or MetaCyc, so a group may be only a fragment of its pathway.

reaction | equation | compartment | EC | gene rule | PMID
L-Serine hydro-lyase (adding indoleglycerol-phosphate) | L-Serine + indol => H2O + L-Tryptophan | cytosol | 4.2.1.20 | - | -
L-Arogenate hydro-lyase (decarboxylating) | H+ + Pretyrosine => H2O + CO2 + L-Phenylalanine | cytosol | 4.2.1.51, 4.2.1.91 | - | -
Phosphoenolpyruvate:D-erythrose-4-phosphate | H2O + Phosphoenolpyruvate + D-Erythrose4-phosphate => Phosphate + H+ + DAHP | cytosol | 2.5.1.54, 4.1.2.15 | - | -
2-Dehydro-3-deoxy-D-arabino-heptonate 7-phosphate phosphate-lyase | DAHP => Phosphate + H+ + 5-Dehydroquinate | cytosol | 4.2.3.4, 4.6.1.3 | - | -
3-Dehydroquinate hydro-lyase | 5-Dehydroquinate => H2O + 3-Dehydroshikimate | cytosol | 4.2.1.10 | - | -
Shikimate:NADP+ 5-oxidoreductase | NADP + Shikimate <=> NADPH + H+ + 3-Dehydroshikimate | cytosol | 1.1.1.25, 1.1.1.282 | - | -
(1S,2R)-1-C-(indol-3-yl)glycerol 3-phosphate | Glyceraldehyde3-phosphate + indol => Indoleglycerol phosphate | cytosol | 4.1.2.8, 4.2.1.20 | - | -
ATP:shikimate 3-phosphotransferase | ATP + Shikimate => ADP + 3-phosphoshikimate | cytosol | 2.7.1.71 | - | -
Phosphoenolpyruvate:3-phosphoshikimate | Phosphoenolpyruvate + 3-phosphoshikimate <=> Phosphate + H+ + 5-O--1-Carboxyvinyl-3-phosphoshikimate | cytosol | 2.5.1.19 | - | -
5-O-(1-Carboxyvinyl)-3-phosphoshikimate phosphate-lyase | 5-O--1-Carboxyvinyl-3-phosphoshikimate => Phosphate + H+ + Chorismate | cytosol | 4.2.3.5 | - | -
Chorismate pyruvatemutase | Chorismate => Prephenate | cytosol | 5.4.99.5 | - | -
Prephenate hydro-lyase (decarboxylating) | H+ + Prephenate => H2O + CO2 + Phenylpyruvate | cytosol | 4.2.1.51, 4.2.1.91 | - | -
Prephenate:NAD+ oxidoreductase(decarboxylating) | NAD + Prephenate => NADH + CO2 + p-hydroxyphenylpyruvate | cytosol | 1.3.1.12, 1.3.1.43, 1.3.1.52 | - | -